incomplete reductive TCA cycle in Roseburia intestinalis
Subsystem of Generated by homology with MetaCyc database (JunGeng/Microbiota-D3), a genome-scale metabolic model of Roseburia intestinalis. It holds 3 reactions and 4 genes.

- (S)-malate <-> fumarate + H2O in the system. fumarase;fumarate hydratase;fumarase C;fumarase A;fumarase B (EC 4.2.1.2), encoded by WP_044999171.1.
- CoA + 2 Oxidized-ferredoxins + pyruvate <-> acetyl-CoA + CO2 + H+ + 2 Reduced-ferredoxins in the system. pyruvate synthase;pyruvate:ferredoxin oxidoreductase;pyruvate ferredoxin oxidoreductase;pyruvate-ferredoxin oxidoreductase (EC 1.2.7.1), encoded by WP_006857137.1 or WP_006857953.1.
- ATP + hydrogencarbonate + pyruvate -> ADP + oxaloacetate + H+ + phosphate in the system. pyruvate carboxylase (EC 6.4.1.1), encoded by WP_006858046.1.